Entner-Doudoroff pathway I in Maribacter algarum (ex Zhang et al. 2020)
Subsystem of Maribacter_algarum (AuReMe/HoloInteract), a genome-scale metabolic model of Maribacter algarum (ex Zhang et al. 2020). It holds 6 reactions and 9 genes.

1. phosphopyruvate hydratase
   2-phospho-D-glycerate ⇌ phosphoenolpyruvate + H2O  (cytosol)
   Genes: FEE95_RS01330

2. pyruvate kinase
   H+ + phosphoenolpyruvate + ADP → pyruvate + ATP  (cytosol)
   Genes: (FEE95_RS06920) or (FEE95_RS17815)

3. type I glyceraldehyde-3-phosphate dehydrogenase
   D-glyceraldehyde 3-phosphate + phosphate + NAD+ ⇌ H+ + 3-phospho-D-glyceroyl phosphate + NADH  (cytosol)
   Genes: (FEE95_RS17170) or (FEE95_RS18140) or (FEE95_RS15905)

4. phosphoglycerate kinase
   3-phospho-D-glycerate + ATP ⇌ 3-phospho-D-glyceroyl phosphate + ADP  (cytosol)
   Genes: FEE95_RS05925

5. glucose-6-phosphate dehydrogenase
   D-glucopyranose 6-phosphate + NADP+ → 6-phospho D-glucono-1,5-lactone + NADPH + H+  (cytosol)
   Genes: FEE95_RS17465

6. 6-phosphogluconolactonase
   6-phospho D-glucono-1,5-lactone + H2O → H+ + D-gluconate 6-phosphate  (cytosol)
   Genes: FEE95_RS17460

Genes: FEE95_RS01330, FEE95_RS17460, FEE95_RS17170, FEE95_RS18140, FEE95_RS15905, FEE95_RS17465, FEE95_RS06920, FEE95_RS17815, FEE95_RS05925